One subsystem of 329854.0 (lanl/friendlyNets), a genome-scale metabolic model of Bacteroides intestinalis: 9 reactions and 31 genes.
The model file names no subsystems; reactions are grouped by the subsystem or pathway that their identifiers have in BiGG, VMH, KEGG or MetaCyc, so a group may be only a fragment of its pathway.

1. alpha,alpha-Trehalose:orthophosphate beta-D-glucosyltransferase, EC 2.4.1.64
   TRHL + Phosphate ⇌ beta-D-Glucose 1-phosphate + D-Glucose  (cytosol)
   Genes: UCB39664.1

2. Amylomaltase (maltotetraose), EC 2.4.1.25, 2.4.1.8, 3.2.1.20
   Maltose + Maltotetraose ⇌ D-Glucose + Maltopentaose  (cytosol)
   Genes: UCB39911.1

3. Maltose:phosphate 1-beta-D-glucosyltransferase, EC 2.4.1.8
   Phosphate + Maltose ⇌ D-Glucose + beta-D-Glucose 1-phosphate  (cytosol)
   Genes: UCB39664.1 or UCB38578.1

4. Amylomaltase (maltopentaose), EC 2.4.1.25, 2.4.1.8, 3.2.1.20
   Maltose + Maltopentaose ⇌ Maltohexaose + D-Glucose  (cytosol)
   Genes: UCB39911.1

5. Amylomaltase (maltotriose), EC 2.4.1.25, 2.4.1.8, 3.2.1.20
   Amylotriose + Maltose ⇌ D-Glucose + Maltotetraose  (cytosol)
   Genes: UCB39911.1

6. Maltodextrin glucosidase (maltotriose), EC 2.4.1.8, 3.2.1.20
   H2O + Amylotriose ⇌ D-Glucose + Maltose  (cytosol)
   Genes: UCB40789.1 or UCB37949.1 or UCB40794.1 or UCB40630.1 or UCB39572.1

7. maltose glucohydrolase, EC 3.2.1.20
   Maltose + H2O → 2 D-Glucose  (cytosol)
   Genes: UCB40789.1 or UCB37949.1 or UCB40794.1 or UCB40630.1 or UCB39572.1 or UCB39571.1 or UCB39393.1 or UCB38293.1 or UCB37784.1 or UCB40691.1 or UCB40211.1

8. beta-D-Glucose 1-phosphate 1,6-phosphomutase, EC 5.4.2.6
   beta-D-Glucose 1-phosphate ⇌ beta-D-Glucose 6-phosphate  (cytosol)
   Genes: UCB39896.1

9. cellobiose glucohydrolase, EC 3.2.1.21, 3.2.1.74
   CELB + H2O → 2 D-Glucose  (cytosol)
   Genes: UCB37872.1 or UCB40343.1 or UCB40598.1 or UCB41474.1 or UCB37948.1 or UCB40341.1 or UCB38180.1 or UCB40327.1 or UCB40432.1 or UCB40847.1 or UCB40960.1 or UCB40502.1 or UCB41466.1 or UCB39391.1 or UCB40417.1 or UCB41917.1

Subsystem: Starch and sucrose metabolism